RNA polymerase - Hyphomicrobium sp. 1Nfss2.1
KEGG pathway hyph03020
Organism: Hyphomicrobium sp. 1Nfss2.1 (Prokaryotes > Bacteria > Alphaproteobacteria > Hyphomicrobium)
Genes are placed on KEGG's reference pathway by orthology. The organism may not use every step.
Only part of this genome's gene assignments is listed here.
Class: Genetic Information Processing > Transcription

Genes:
  rpoA (HNF_0264): DNA-directed RNA polymerase subunit alpha [K03040; EC 2.7.7.6]
  rpoB (HNF_0233): DNA-directed RNA polymerase subunit beta [K03043; EC 2.7.7.6]
  rpoZ (HNF_0302): DNA-directed RNA polymerase subunit omega [K03060; EC 2.7.7.6]
